Inositol catabolism in an organism or community that the file does not name
Subsystem of TBepi4208Balanced (celawson87/reverseEcology), a genome-scale metabolic model of an organism or community that the file does not name. It holds 3 reactions and 4 genes.

reaction | equation | compartment | EC | gene rule | PMID
rxn00879: myo-Inositol:NAD+ 2-oxidoreductase | NAD + L-Inositol <=> H+ + NADH + 2-Inosose | cytoplasm | 1.1.1.18 | kb|g.236069.CDS.80 or kb|g.236069.CDS.331 | -
rxn01176: 5-Dehydro-2-deoxy-D-glyconate-6-phosphate | DKHP <=> Glycerone-phosphate + 3-Oxopropanoate | cytoplasm | 4.1.2.29, 4.1.2.13 | kb|g.236069.CDS.38 | -
rxn00501: 3-Oxopropanoate:NAD+ oxidoreductase (decarboxylating, | CoA + NAD + 3-Oxopropanoate <=> Acetyl-CoA + NADH + CO2 | cytoplasm | 1.2.1.18, 1.2.1.27 | kb|g.236069.CDS.37 | -